One subsystem of Escherichia_coli_O157:H7_str._Sakai_Metacyc (JunGeng/Microbiota-D3), a genome-scale metabolic model of Escherichia coli O157:H7 str. Sakai: 3 reactions and 2 genes.

reaction | equation | compartment | EC | gene rule | PMID
CTP synthetase;CTP synthase | ATP + L-glutamine + UTP + H2O => ADP + CTP + L-glutamate + 2 H+ + phosphate | system | 6.3.4.2 | pyrG [NP_311667.1] | -
CMP phosphatase | CMP + H2O => cytidine + phosphate | system | 3.1.3.91, 3.1.3.5 | phoA [NP_308460.2] | -
UMP phosphatase | UMP + H2O => phosphate + uridine | system | 3.1.3.5 | phoA [NP_308460.2] | -

Genes: pyrG, phoA

Subsystem: UTP and CTP dephosphorylation I